# Biosynthesis of nucleotide sugars - Haemophilus seminalis
KEGG pathway hsem01250
Organism: Haemophilus seminalis (Prokaryotes > Bacteria > other Gammaproteobacteria > Haemophilus)
Genes are placed on KEGG's reference pathway by orthology. The organism may not use every step.
Class: Pathway map

[UDP-MurNAc biosynthesis, Fru-6P => UDP-MurNAc (module M00995, complete in this genome)]
1. D-Fructose 6-phosphate => D-Glucosamine 6-phosphate. L-Glutamine + D-Fructose 6-phosphate <=> L-Glutamate + D-Glucosamine 6-phosphate (R00768, EC 2.6.1.16). Catalysed by glutamine---fructose-6-phosphate transaminase (isomerizing): glmS (L3077_00450).
2. D-Glucosamine 6-phosphate => alpha-D-Glucosamine 1-phosphate. alpha-D-Glucosamine 1-phosphate <=> D-Glucosamine 6-phosphate (R02060, EC 5.4.2.10). Catalysed by phosphoglucosamine mutase: glmM (L3077_07065).
3. alpha-D-Glucosamine 1-phosphate => N-Acetyl-alpha-D-glucosamine 1-phosphate. Acetyl-CoA + alpha-D-Glucosamine 1-phosphate <=> CoA + N-Acetyl-alpha-D-glucosamine 1-phosphate (R05332, EC 2.3.1.157). Catalysed by bifunctional UDP-N-acetylglucosamine pyrophosphorylase / glucosamine-1-phosphate N-acetyltransferase: glmU (L3077_01430).
4. N-Acetyl-alpha-D-glucosamine 1-phosphate => UDP-N-acetyl-alpha-D-glucosamine. UTP + N-Acetyl-alpha-D-glucosamine 1-phosphate <=> Diphosphate + UDP-N-acetyl-alpha-D-glucosamine (R00416, EC 2.7.7.23). Catalysed by bifunctional UDP-N-acetylglucosamine pyrophosphorylase / glucosamine-1-phosphate N-acetyltransferase: glmU.
5. UDP-N-acetyl-alpha-D-glucosamine => UDP-N-acetyl-3-(1-carboxyvinyl)-D-glucosamine. Phosphoenolpyruvate + UDP-N-acetyl-alpha-D-glucosamine <=> UDP-N-acetyl-3-(1-carboxyvinyl)-D-glucosamine + Orthophosphate (R00660, EC 2.5.1.7). Catalysed by UDP-N-acetylglucosamine 1-carboxyvinyltransferase: murA (L3077_04665).
6. UDP-N-acetyl-3-(1-carboxyvinyl)-D-glucosamine => UDP-N-acetylmuramate. UDP-N-acetylmuramate + NAD+ <=> UDP-N-acetyl-3-(1-carboxyvinyl)-D-glucosamine + NADH + H+ (R03191, EC 1.3.1.98). Catalysed by UDP-N-acetylmuramate dehydrogenase: murB (L3077_00695). Alternatively: UDP-N-acetylmuramate + NADP+ <=> UDP-N-acetyl-3-(1-carboxyvinyl)-D-glucosamine + NADPH + H+ (R03192, EC 1.3.1.98). Catalysed by UDP-N-acetylmuramate dehydrogenase: murB.

[ADP-LDmanHep biosynthesis, sedoheptulose-7P => ADP-LDmanHep (module M00064, complete in this genome)]
1. Sedoheptulose 7-phosphate <=> D-glycero-beta-D-manno-Heptose 7-phosphate (R05645, EC 5.3.1.28). Catalysed by D-sedoheptulose 7-phosphate isomerase: lpcA (L3077_04120).
2. D-glycero-beta-D-manno-Heptose 7-phosphate => D-glycero-beta-D-manno-Heptose 1,7-bisphosphate. ATP + D-glycero-beta-D-manno-Heptose 7-phosphate <=> ADP + D-glycero-beta-D-manno-Heptose 1,7-bisphosphate (R05646, EC 2.7.1.167). Catalysed by D-beta-D-heptose 7-phosphate kinase / D-beta-D-heptose 1-phosphate adenosyltransferase: hldE (L3077_07315).
3. D-glycero-beta-D-manno-Heptose 1,7-bisphosphate => D-glycero-beta-D-manno-Heptose 1-phosphate. D-glycero-beta-D-manno-Heptose 1,7-bisphosphate + H2O <=> D-glycero-beta-D-manno-Heptose 1-phosphate + Orthophosphate (R05647, EC 3.1.3.82). Catalysed by D-glycero-D-manno-heptose 1,7-bisphosphate phosphatase: gmhB (L3077_02480).
4. D-glycero-beta-D-manno-Heptose 1-phosphate => ADP-D-glycero-beta-D-manno-heptose. ATP + D-glycero-beta-D-manno-Heptose 1-phosphate <=> Diphosphate + ADP-D-glycero-beta-D-manno-heptose (R05644, EC 2.7.7.70). Catalysed by D-beta-D-heptose 7-phosphate kinase / D-beta-D-heptose 1-phosphate adenosyltransferase: hldE.
5. ADP-D-glycero-beta-D-manno-heptose <=> ADP-L-glycero-beta-D-manno-heptose (R05176, EC 5.1.3.20). Catalysed by ADP-L-glycero-D-manno-heptose 6-epimerase: rfaD (L3077_01255).

[CMP-KDO biosynthesis, ribulose-5P => CMP-KDO (module M00063, complete in this genome)]
1. D-Ribulose 5-phosphate => D-Arabinose 5-phosphate. D-Arabinose 5-phosphate <=> D-Ribulose 5-phosphate (R01530, EC 5.3.1.13). Catalysed by arabinose-5-phosphate isomerase: L3077_06255.
2. D-Arabinose 5-phosphate => 3-Deoxy-D-manno-octulosonate 8-phosphate. 3-Deoxy-D-manno-octulosonate 8-phosphate + Orthophosphate <=> Phosphoenolpyruvate + D-Arabinose 5-phosphate + H2O (R03254, EC 2.5.1.55). Catalysed by 2-dehydro-3-deoxyphosphooctonate aldolase (KDO 8-P synthase): kdsA (L3077_07420).
3. 3-Deoxy-D-manno-octulosonate 8-phosphate => 3-Deoxy-D-manno-octulosonate. 3-Deoxy-D-manno-octulosonate 8-phosphate + H2O <=> 3-Deoxy-D-manno-octulosonate + Orthophosphate (R03350, EC 3.1.3.45). Catalysed by 3-deoxy-D-manno-octulosonate 8-phosphate phosphatase (KDO 8-P phosphatase): L3077_06250.
4. 3-Deoxy-D-manno-octulosonate => CMP-3-deoxy-D-manno-octulosonate. CTP + 3-Deoxy-D-manno-octulosonate <=> Diphosphate + CMP-3-deoxy-D-manno-octulosonate (R03351, EC 2.7.7.38). Catalysed by 3-deoxy-manno-octulosonate cytidylyltransferase (CMP-KDO synthetase): kdsB (L3077_08485).

[UDP-Gal biosynthesis, Gal => UDP-Gal (module M00554, complete in this genome)]
1. alpha-D-Galactose => alpha-D-Galactose 1-phosphate. ATP + alpha-D-Galactose <=> ADP + alpha-D-Galactose 1-phosphate (R01092, EC 2.7.1.6). Catalysed by galactokinase: galK (L3077_04675).
2. alpha-D-Galactose 1-phosphate => UDP-alpha-D-galactose. UDP-glucose + alpha-D-Galactose 1-phosphate <=> D-Glucose 1-phosphate + UDP-alpha-D-galactose (R00955, EC 2.7.7.12). Catalysed by UDPglucose--hexose-1-phosphate uridylyltransferase: galT (L3077_04680).

[UDP-Galf biosynthesis, UDP-Glc => UDP-Galf (module M01004, complete in this genome)]
1. UDP-glucose <=> UDP-alpha-D-galactose (R00291, EC 5.1.3.2). Catalysed by UDP-glucose 4-epimerase: galE (L3077_01060).
2. UDP-alpha-D-galactose <=> UDP-alpha-D-galactofuranose (R00505, EC 5.4.99.9). Catalysed by UDP-galactopyranose mutase: glf (L3077_03430).

[GDP-DDmanHep biosynthesis, sedoheptulose-7P => GDP-DDmanHep (module M01028, partly present)]
1. Sedoheptulose 7-phosphate <=> D-glycero-alpha-D-manno-Heptose 7-phosphate (R09769, EC 5.3.1.28). Catalysed by D-sedoheptulose 7-phosphate isomerase: lpcA.
2. D-glycero-alpha-D-manno-Heptose 7-phosphate => D-glycero-alpha-D-manno-Heptose 1,7-bisphosphate. Reaction R09770. No gene is listed for this step.
3. D-glycero-alpha-D-manno-Heptose 1,7-bisphosphate => D-glycero-alpha-D-manno-Heptose 1-phosphate. D-glycero-alpha-D-manno-Heptose 1,7-bisphosphate + H2O <=> D-glycero-alpha-D-manno-Heptose 1-phosphate + Orthophosphate (R09771, EC 3.1.3.83). Catalysed by D-glycero-D-manno-heptose 1,7-bisphosphate phosphatase: gmhB.
4. D-glycero-alpha-D-manno-Heptose 1-phosphate => GDP-D-glycero-alpha-D-manno-heptose. Reaction R09772. No gene is listed for this step.

[GDP-Man biosynthesis, Fru-6P => GDP-Man (module M01000, partly present)]
1. D-Fructose 6-phosphate <=> D-Mannose 6-phosphate. D-Mannose 6-phosphate <=> D-Fructose 6-phosphate (R00772, EC 5.3.1.8). Catalysed by mannose-6-phosphate isomerase: manA (L3077_05500).
2. D-Mannose 6-phosphate <=> D-Mannose 1-phosphate (R01818, EC 5.4.2.8). Catalysed by phosphomannomutase: L3077_02425.
3. D-Mannose 1-phosphate => GDP-mannose. Reaction R00885. No gene is listed for this step.

[Further reactions]
- N-Acetylneuraminate <=> CMP-N-acetylneuraminate. CTP + N-Acetylneuraminate <=> Diphosphate + CMP-N-acetylneuraminate (R01117, EC 2.7.7.43). Catalysed by N-acylneuraminate cytidylyltransferase: L3077_07260.
- dTDP-glucose => dTDP-4-oxo-6-deoxy-D-glucose. dTDP-glucose <=> dTDP-4-oxo-6-deoxy-D-glucose + H2O (R06513, EC 4.2.1.46). Catalysed by dTDP-glucose 4,6-dehydratase: rfbB (L3077_03455).
- 1,6-Anhydro-N-acetyl-beta-muramate => N-Acetylmuramic acid 6-phosphate. ATP + 1,6-Anhydro-N-acetyl-beta-muramate + H2O <=> ADP + N-Acetylmuramic acid 6-phosphate (R12755, EC 2.7.1.170). Catalysed by anhydro-N-acetylmuramic acid kinase: L3077_02210.
- D-Glucose 1-phosphate => UDP-glucose. UTP + D-Glucose 1-phosphate <=> Diphosphate + UDP-glucose (R00289, EC 2.7.7.9). Catalysed by UTP--glucose-1-phosphate uridylyltransferase: galU (L3077_01100).
- N-Acetyl-D-glucosamine => N-Acetyl-D-glucosamine 6-phosphate. ATP + N-Acetyl-D-glucosamine <=> ADP + N-Acetyl-D-glucosamine 6-phosphate (R01201, EC 2.7.1.59). Catalysed by N-acetylglucosamine kinase: nagK (L3077_05015).
- D-Glucose 1-phosphate => ADP-glucose. ATP + D-Glucose 1-phosphate <=> Diphosphate + ADP-glucose (R00948, EC 2.7.7.27). Catalysed by glucose-1-phosphate adenylyltransferase: glgC (L3077_06140).
- alpha-D-Glucose 6-phosphate <=> D-Fructose 6-phosphate (R13199, EC 5.3.1.9). Catalysed by glucose-6-phosphate isomerase: pgi (L3077_07555).
- UDP-L-arabinose <=> UDP-L-arabinofuranose (R09009, EC 5.4.99.9). Catalysed by UDP-galactopyranose mutase: glf.
- D-Fructose => D-Fructose 6-phosphate. ATP + D-Fructose <=> ADP + D-Fructose 6-phosphate (R00760, EC 2.7.1.4). Catalysed by fructokinase: L3077_05590.

[Modules complete in this genome]
- CMP-KDO biosynthesis, ribulose-5P => CMP-KDO (M00063)
- ADP-LDmanHep biosynthesis, sedoheptulose-7P => ADP-LDmanHep (M00064)
- UDP-Gal biosynthesis, Gal => UDP-Gal (M00554)
- UDP-GlcNAc biosynthesis, prokaryotes, Fru-6P => UDP-GlcNAc (M00909)
- UDP-MurNAc biosynthesis, Fru-6P => UDP-MurNAc (M00995)
- UDP-Galf biosynthesis, UDP-Glc => UDP-Galf (M01004)
